Path2Models BMID000000142659: Xylene degradation
Organism: Escherichia coli O83:H1 (strain NRG 857C / AIEC)
4 reactions and 5 genes.
The model assigns no subsystems; reactions are grouped by the KEGG pathway of their KEGG reaction, so a group may be only a fragment of its pathway. Arrows are two-way because the pipeline did not curate directions.

1. acetaldehyde:NAD+ oxidoreductase (CoA-acetylating) (MNXR353_i), EC 1.2.1.10
   H(+) + NADH(2-) + acetyl-CoA(4-) ⇌ CoA + acetaldehyde + NAD(+)  (intracellular)
   Genes: NRG857_06370 or NRG857_12250 or MetaCyc_GI9V_1425_MONOMER or MetaCyc_GI9V_3617_MONOMER

2. propanal:NAD+ oxidoreductase (CoA-acylating) (MNXR3606_i), EC 1.2.1.10, 1.2.1.27
   H(+) + NADH(2-) + propionyl-CoA(4-) ⇌ CoA + NAD(+) + propanal  (intracellular)
   Genes: NRG857_10215

3. R05298 (MNXR2998_i), EC 4.1.3.-, 4.1.3.39
   pyruvate + propanal ⇌ 4-hydroxy-2-oxohexanoate  (intracellular)

4. R05297 (MNXR55808_i), EC 4.2.1.132, 4.2.1.80
   2-Hydroxy-cis-hex-2,4-dienoate + H2O ⇌ 4-hydroxy-2-oxohexanoate  (intracellular)

Genes: NRG857_06370, NRG857_12250, MetaCyc_GI9V_1425_MONOMER, MetaCyc_GI9V_3617_MONOMER, NRG857_10215